One subsystem of Os_PlantSeed_SEED_model (rtsantos3/RiceMM), a genome-scale metabolic model of Oryza sativa Japonica Group: 11 reactions and 6 genes.
The model file names no subsystems; reactions are grouped by the subsystem or pathway that their identifiers have in BiGG, VMH, KEGG or MetaCyc, so a group may be only a fragment of its pathway.

1. ATP:thiamin pyrophosphotransferase, EC 2.7.6.2
   ATP + Thiamin => AMP + TPP + H+  (cytosol)
   Genes: LOC_Os01g25440 or LOC_Os01g70580 or LOC_Os05g30454

2. ATP:thiamin pyrophosphotransferase, EC 2.7.4.15, 2.7.6.2
   ATP + TPP <=> ADP + Thiamin triphosphate  (cytosol)
   Genes: unknown gene

3. Thiamin-triphosphate phosphohydrolase, EC 3.6.1.28
   H2O + Thiamin triphosphate => Phosphate + TPP + H+  (cytosol)
   Genes: unknown gene

4. thiamin phosphatase, extracellular, EC 3.1.3.-, 3.1.3.100, 3.1.3.2
   Phosphate + Thiamin <=> H2O + Thiamine phosphate  (cytosol)
   Genes: unknown gene

5. thiamin phosphatase, extracellular, EC 3.1.3.-, 3.1.3.100, 3.1.3.2
   Phosphate + Thiamin <=> H2O + Thiamine phosphate  (stroma)
   Genes: unknown gene

6. ATP:4-amino-5-hydroxymethyl-2-methylpyrimidine 5-phosphotransferase, EC 2.7.1.49
   ATP + Toxopyrimidine => ADP + H+ + 4-Amino-5-phosphomethyl-2-methylpyrimidine  (stroma)
   Genes: LOC_Os12g09000

7. ATP:4-amino-2-methyl-5-phosphomethylpyrimidine phosphotransferase, EC 2.7.4.7
   ATP + H+ + 4-Amino-5-phosphomethyl-2-methylpyrimidine <=> ADP + 4-Amino-2-methyl-5-diphosphomethylpyrimidine  (stroma)
   Genes: LOC_Os12g09000 and LOC_Os12g09000

8. 2-Methyl-4-amino-5-hydroxymethylpyrimidine-diphosphate:4-methyl-5-, EC 2.5.1.3
   4-Methyl-5--2-phosphoethyl-thiazole + 4-Amino-2-methyl-5-diphosphomethylpyrimidine => PPi + Thiamine phosphate  (stroma)
   Genes: LOC_Os12g09000

9. 5-amino-1-(5-phospho-D-ribosyl)imidazole formate-lyase (decarboxylating, 4-amino-2-methyl-5-phosphomethylpyrimidine-forming), EC 4.1.99.17
   S-Adenosyl-L-methionine + AIR <=> Formate + L-Methionine + 2 H+ + CO + 4-Amino-5-phosphomethyl-2-methylpyrimidine + 5'-Deoxyadenosine  (stroma)
   Genes: unknown gene

10. ATP:4-methyl-5-(2-hydroxyethyl)-thiazole 2-phosphotransferase, EC 2.7.1.50
   ATP + 4-Methyl-5--2-hydroxyethyl-thiazole => ADP + H+ + 4-Methyl-5--2-phosphoethyl-thiazole  (cytosol)
   Genes: unknown gene

11. 1-Deoxy-D-xylulose-5-phosphate pyruvate-lyase (carboxylating), EC 2.2.1.7
   Pyruvate + H+ + Glyceraldehyde3-phosphate => CO2 + 1-deoxy-D-xylulose5-phosphate  (stroma)
   Genes: LOC_Os05g33840 or LOC_Os07g09190

Subsystem: Thiamine metabolism